KBase model GCF_000953195.1: genome-scale metabolic model of Acholeplasma oculi

The model has 889 reactions, 842 metabolites and 331 genes. Metabolites by compartment: cytosol 769, extracellular space 73.
The model file names no subsystems; reactions are grouped by the subsystem or pathway that their identifiers have in BiGG, VMH, KEGG or MetaCyc, so a group may be only a fragment of its pathway.

Subsystems (reactions, genes):
- Reactions with no subsystem: 177, 128
- Glycerophospholipid metabolism: 77, 9
- Exchange and demand reactions: 75, 0
- Pyrimidine metabolism: 49, 28
- Purine metabolism: 40, 15
- Transport: 39, 22
- Transport, Inner Membrane: 27, 19
- Fatty acid biosynthesis: 20, 7
- Glycolysis / Gluconeogenesis: 19, 17
- Phenylalanine, tyrosine and tryptophan biosynthesis: 18, 10
- Porphyrin and chlorophyll metabolism: 18, 2
- Lipopolysaccharide biosynthesis: 18, 1
- Arginine and proline metabolism: 12, 4
- Pentose phosphate pathway: 12, 12
- Glycine, serine and threonine metabolism: 11, 9
- Nicotinate and nicotinamide metabolism: 11, 5
- Pantothenate and CoA biosynthesis: 11, 3
- Ubiquinone and other terpenoid-quinone biosynthesis: 11, 1
- Alternate Carbon Metabolism: 10, 4
- Alanine, aspartate and glutamate metabolism: 10, 7
- Lipopolysaccharide Biosynthesis / Recycling: 10, 0
- Starch and sucrose metabolism: 9, 5
- Terpenoid backbone biosynthesis: 9, 7
- Riboflavin metabolism: 9, 1
- Lysine biosynthesis: 8, 4
- Glyoxylate and dicarboxylate metabolism: 8, 5
- Amino sugar and nucleotide sugar metabolism: 8, 6
- Valine, leucine and isoleucine degradation: 8, 2
- Histidine metabolism: 7, 2
- One carbon pool by folate: 7, 5
- Fatty acid elongation: 6, 1
- Inorganic Ion Transport and Metabolism: 6, 10
- Oxidative Phosphorylation: 6, 3
- Peptidoglycan biosynthesis: 5, 2
- beta-Alanine metabolism: 5, 1
- Folate biosynthesis: 5, 1
- Pentose and glucuronate interconversions: 4, 4
- Galactose metabolism: 4, 7
- Cysteine and methionine metabolism: 4, 3
- Thiamine metabolism: 4, 1
- Streptomycin biosynthesis: 4, 0
- Nitrogen metabolism: 4, 0
- Fatty Acid Degradation: 3, 1
- Propanoate metabolism: 3, 3
- Pyruvate metabolism: 3, 3
- Cofactor and Prosthetic Group Biosynthesis: 3, 0
- D-Glutamine and D-glutamate metabolism: 3, 0
- D-Arginine and D-ornithine metabolism: 3, 0
- Lysine degradation: 2, 1
- Methane metabolism: 2, 3
- Vitamin B6 metabolism: 2, 1
- Phenylalanine metabolism: 2, 2
- Carbon fixation in photosynthetic organisms: 2, 2
- Glutathione metabolism: 2, 1
- Glycerolipid metabolism: 2, 2
- Caffeine metabolism: 2, 0
- D-Alanine metabolism: 2, 0
- Lipid A-core biosynthesis (E. coli K-12): 2, 0
- Ascorbate and aldarate metabolism: 2, 0
- superpathway of chorismate metabolism: 2, 0
- (aminomethyl)phosphonate degradation: 1, 1
- Taurine and hypotaurine metabolism: 1, 1
- Transport, Vacuolar: 1, 0
- Teichoic acid biosynthesis: 1, 1
- superpathway of phospholipid biosynthesis I (bacteria): 1, 2
- Peptidoglycan Metabolism: 1, 1
- Synthesis and degradation of ketone bodies: 1, 1
- Lipoic acid metabolism: 1, 2
- superoxide radicals degradation: 1, 1
- Oxidoreduction of electron transfer metabolites: 1, 1
- rubber biosynthesis: 1, 1
- Fructose and mannose metabolism: 1, 1
- heterolactic fermentation: 1, 1
- Carbohydrates and related molecules: 1, 1
- aerobic respiration I (cytochrome c): 1, 1
- ophiobolin F biosynthesis: 1, 1
- Quinone Biosynthesis: 1, 1
- Channel-type facilitator: 1, 1
- Nucleotide Metabolism: 1, 1
- arsenic detoxification (mammals): 1, 1
- Transport, Outer Membrane Porin: 1, 1
- sedoheptulose bisphosphate bypass: 1, 2
- pentose phosphate pathway (oxidative branch) I: 1, 1
- superpathway of (Kdo)2-lipid A biosynthesis: 1, 0
- Transport, extracellular: 1, 0
- Citrate cycle (TCA cycle): 1, 0
- Valine, leucine, and isoleucine metabolism: 1, 0
- Threonine and Lysine Metabolism: 1, 0
- Nucleotides and nucleic acids: 1, 0
- Chloroalkane and chloroalkene degradation: 1, 0
- Fatty acid synthesis: 1, 0
- NAD de novo biosynthesis IV (anaerobic): 1, 0
- Sulfur metabolism: 1, 0
- Cell Envelope Biosynthesis: 1, 0
- L-proline biosynthesis II (from arginine): 1, 0
- L-lysine biosynthesis I: 1, 0
- L-leucine degradation I: 1, 0
- Valine, leucine and isoleucine biosynthesis: 1, 0
- superpathway of branched chain amino acid biosynthesis: 1, 0
- mixed acid fermentation: 1, 0
- UTP and CTP dephosphorylation II: 1, 0
- Toluene degradation: 1, 0

Biomass reaction GramNegativeBiomass auto biomass: 35.5403 H2O + 40.1102 ATP + 0.00309647 NAD + 0.00309647 NADP + 0.00309647 CoA + 0.00309647 FAD + 0.00309647 Pyridoxal phosphate + 0.00309647 S-Adenosyl-L-methionine + 0.219088 L-Glutamate + 0.00309647 Heme + 0.00309647 Mn2+ + 0.50987 Glycine + 0.00309647 Zn2+ + 0.427934 L-Alanine + 0.135407 GTP + 0.285438 L-Lysine + 0.200831 L-Aspartate + 0.00309647 GSH + 0.00309647 Sulfate + 0.246697 L-Arginine + 0.0841036 CTP + 0.219088 L-Glutamine + 0.179456 L-Serine + 0.00309647 TPP + 0.00309647 Cu2+ + 0.127801 L-Methionine + 0.0908319 UTP + 0.00309647 Ca2+ + 0.0472019 L-Tryptophan + 0.154519 L-Phenylalanine + 0.120677 L-Tyrosine + 0.0761465 L-Cysteine + 0.00309647 Tetrahydrofolate + 0.00309647 Cl- + 0.375389 L-Leucine + 0.0220167 dATP + 0.00309647 Putrescine + 0.0792636 L-Histidine + 0.184355 L-Proline + 0.200831 L-Asparagine + 0.00309647 Co2+ + 0.352233 L-Valine + 0.211073 L-Threonine + 0.00309647 Calomide + 0.00309647 10-Formyltetrahydrofolate + 0.00309647 K+ + 0.00309647 Riboflavin + 0.0100309 dGTP + 0.00309647 Mg + 0.00309647 Spermidine + 0.241799 L-Isoleucine + 0.00309647 5-Methyltetrahydrofolate + 0.0100309 dCTP + 0.0220167 TTP + 0.00309647 Siroheme + 0.0250106 Bactoprenyl diphosphate + 0.00309647 Fe2+ + 0.00309647 fe3 + 0.00309647 ACP + 0.00309647 2-Demethylmenaquinone 8 + 0.0250106 core oligosaccharide lipid A + 0.00309647 Menaquinone 8 + 0.010648 phosphatidylethanolamine dioctadecanoyl + 0.010648 Phosphatidylglycerol dioctadecanoyl + 0.00309647 Ubiquinone-8 + 0.0250106 Peptidoglycan polymer (n subunits) + 0.010648 Diisoheptadecanoylphosphatidylethanolamine + 0.010648 Dianteisoheptadecanoylphosphatidylethanolamine + 0.010648 Diisoheptadecanoylphosphatidylglycerol + 0.010648 Dianteisoheptadecanoylphosphatidylglycerol + 0.010648 Stearoylcardiolipin (B. subtilis) + 0.010648 Isoheptadecanoylcardiolipin (B. subtilis) + 0.010648 Anteisoheptadecanoylcardiolipin (B. subtilis) + Protein biosynthesis + DNA replication + RNA transcription => 40 ADP + 39.9969 Phosphate + 0.484613 PPi + 40 H+ + 0.00309647 Dimethylbenzimidazole + 0.00309647 Cobinamide + Biomass + 0.00309647 apo-ACP + 0.0250106 Peptidoglycan polymer (n-1 subunits)